One subsystem of ModelinRefCondition_hisp_c (bgoli/cbmpy-dev), a genome-scale metabolic model of an organism or community that the file does not name: 5 reactions.
The model file names no subsystems; reactions are grouped by the subsystem or pathway that their identifiers have in BiGG, VMH, KEGG or MetaCyc, so a group may be only a fragment of its pathway.

- 2 H+ + 2 Reduced ferredoxin + Nitrate -> H2O + 2 Oxidized ferredoxin + Nitric acid in the cytosol. ferredoxin-nitrate reductase (EC 1.7.7.2), no gene assigned.
- 8 H+ + 6 Reduced ferredoxin + Nitric acid -> 2 H2O + Ammonium + 6 Oxidized ferredoxin in the cytosol. Ferredoxin-Nitrite Reductase (EC 1.7.7.1), no gene assigned.
- 3 H+ + Bicarbonate + Cyanate -> 2 CO2 + Ammonium in the cytosol. Cyanate aminohydrolase (EC 4.2.1.104), no gene assigned.
- 2 H+ + 2-Oxoglutarate + L-Glutamine + 2 Reduced ferredoxin -> 2 L-Glutamate + 2 Oxidized ferredoxin in the cytosol. L-glutamate_ferredoxin oxidoreductase (EC 1.4.7.1), no gene assigned.
- NADH + CO2 + Ammonium + 5,10-Methylenetetrahydrofolate -> NAD+ + 5,6,7,8-Tetrahydrofolate + Glycine in the cytosol. glycine cleavage system, cytosol (EC 1.4.4.2, 1.8.1.4, 2.1.2.10), no gene assigned.

Subsystem: Nitrogen metabolism